One subsystem of AGORA2 Escherichia coli HM26, a genome-scale metabolic model of Escherichia coli HM26, version 2.01: 4 reactions and 8 genes.

reaction | equation | compartment | EC | gene rule | PMID
Diphosphomevalonate Decarboxylase, Cytosol | (R)-5-Diphosphomevalonate + ATP => ADP + Carbon dioxide + Isopentenyl diphosphate + hydrogenphosphate | cytosol | - | WP_000137657.1 | -
Isopentenyl-Diphosphate D-Isomerase | Isopentenyl diphosphate <=> Dimethylallyl diphosphate | cytosol | 5.3.3.2 | HM26_RS10455 or WP_019842351.1 | -
(2E,6E)-farnesyl-diphosphate diphosphate-lyase(alpha-farnesene-forming) | Farnesyl diphosphate <=> alpha-Farnesene + Diphosphate | cytosol | - | HM26_RS06535 or WP_001596032.1 | -
Mevalonate Kinase (ATP) Cytosol | ATP + (R)-mevalonate => (R)-5-phosphonatomevalonate(3-) + ADP + proton | cytosol | - | WP_001550716.1 or WP_001551858.1 or HM26_RS06640 | -

Genes: WP_000137657.1, HM26_RS06535, WP_001596032.1, HM26_RS10455, WP_019842351.1, WP_001550716.1, WP_001551858.1, HM26_RS06640

Subsystem: Squalene and cholesterol synthesis